One subsystem of Genome-scale model of Yarrowia lipolytica W29 (yhong075-sketch/iyali26_gem), a genome-scale metabolic model of Yarrowia lipolytica: 12 reactions and 11 genes.

reaction | equation | compartment | EC | gene rule | PMID
D-fructose 1-phosphate D-glyceraldehyde-3-phosphate-lyase | D-fructose 1-phosphate <=> D-glyceraldehyde + dihydroxyacetone phosphate + 2 H+_p+1 | cytoplasm | 4.1.2.13, 4.1.2.19 | COBRAProtein267 [YALI1E30886g] | -
fructose-2,6-bisphosphate 2-phosphatase | H2O + beta-D-fructose 2,6-bisphosphate + 2 H+_p+1 => phosphate + D-fructose 6-phosphate | cytoplasm | 3.1.3.46 | YALI1_E20885g [YALI1E20885g] | -
6-phosphofructo-2-kinase | ATP + D-fructose 6-phosphate => 2 H+_p+1 + ADP + beta-D-fructose 2,6-bisphosphate | cytoplasm | 2.7.1.105 | YALI1_F35542g [YALI1F35542g] or YALI1_D26610g [YALI1D26610g] | -
mannose-6-phosphate isomerase | D-mannose 6-phosphate <=> D-fructose 6-phosphate + 2 H+_p+1 | cytoplasm | 5.3.1.8 | YALI1_B23834g [YALI1B23834g] | -
mannitol dehydrogenase | NADP(+)_C21H28N7O17P3 + D-mannitol <=> H+_p+1 + NADPH + D-fructose | cytoplasm | 1.1.1.138 | COBRAProtein951 [YALI1B21134g] | -
hexokinase (D-fructose:ATP) | ATP + D-fructose => 2 H+_p+1 + ADP + D-fructose 6-phosphate | cytoplasm | 2.7.1.1, 2.7.1.4 | COBRAProtein414 [YALI1B29133g] | -
D-sorbitol dehydrogenase (D-fructose producing) | NAD + D-glucitol => NADH + D-fructose | cytoplasm | 1.1.1.14 | COBRAProtein140 [YALI1E15452g] | -
hexokinase (D-mannose:ATP) | ATP + D-mannose => ADP + D-mannose 6-phosphate | cytoplasm | 2.7.1.1, 2.7.1.2, 2.7.1.4, 2.7.1.60, 2.7.1.55, 2.7.1.7 | COBRAProtein414 [YALI1B29133g] | -
phosphomannomutase | D-mannose 1-phosphate <=> D-mannose 6-phosphate | cytoplasm | 5.4.2.8 | YALI1_D16290g [YALI1D16290g] | -
L-sorbitol dehydrogenase (L-sorbose-producing) | NAD + L-glucitol => NADH + L-sorbose | cytoplasm | 1.1.1.289 | COBRAProtein140 [YALI1E15452g] | -
mannose-1-phosphate guanylyltransferase | GTP + D-mannose 1-phosphate => 2 H+_p+1 + diphosphate + GDP-alpha-D-mannose | cytoplasm | 2.7.7.13 | COBRAProtein485 [YALI1C08702g] or COBRAProtein486 [YALI1E18171g] | -
Dihydroxyacetone kinase | ATP + Dihydroxy-Acetone => 2 H+_p+1 + ADP + dihydroxyacetone phosphate | cytoplasm | 2.7.1.29 | - | -

Subsystem: Fructose and mannose metabolism